One subsystem of AGORA2 Escherichia coli KTE91, a genome-scale metabolic model of Escherichia coli KTE91, version 2.01: 3 reactions and 9 genes.

1. Superoxide Dismutase, EC 1.15.1.1
   2 H+ + 2 superoxide => Hydrogen peroxide + O2  (cytosol)
   Genes: A1WA_RS03410 or (WP_000007283.1 or A1WA_RS15320) or A1WA_RS15370 or WP_001297064.1 or WP_001296937.1

2. hydrogen peroxide reductase (thioredoxin), EC 1.11.1.7
   Hydrogen peroxide + Reduced thioredoxin => 2 H2O + Oxidized thioredoxin  (cytosol)
   Genes: A1WA_RS04060

3. Hydrogen-Peroxide:Hydrogen-Peroxide Oxidoreductase Ec:1.11.1.6
   2 Hydrogen peroxide => 2 H2O + O2  (cytosol)
   Genes: (A1WA_RS03220 or A1WA_RS14945) or (A1WA_RS03220 or A1WA_RS14945)

Subsystem: ROS detoxification